Pathway: Other glycan degradation - Corynebacterium diphtheriae 31A
KEGG pathway cdz00511
Organism: Corynebacterium diphtheriae 31A (Prokaryotes > Bacteria > Actinomycetota > Corynebacterium)
The steps and any description are KEGG's general ones. This genome's genes are matched to them by orthology.
Class: Metabolism > Glycan biosynthesis and metabolism

## Genes
* nanH (CD31A_0540): sialidase-1 [K01186; EC 3.2.1.18]
* CD31A_0333: hypothetical protein [K01186; EC 3.2.1.18]
